draft (petemeng/metagenomics-best-practices): Transport, ABC system
Organism: an organism or community that the file does not name
20 reactions and 12 genes.
The model file names no subsystems; reactions are grouped by the subsystem or pathway that their identifiers have in BiGG, VMH, KEGG or MetaCyc, so a group may be only a fragment of its pathway.

1. Cadaverine transport via ABC system  periplasm
   1,5-Diaminopentane [periplasm] + ATP [cytosol] + H2O [cytosol] → 1,5-Diaminopentane [cytosol] + ADP [cytosol] + H+ [cytosol] + Phosphate [cytosol]

2. GABA transport via ABC system  periplasm
   4-Aminobutanoate [periplasm] + ATP [cytosol] + H2O [cytosol] → 4-Aminobutanoate [cytosol] + ADP [cytosol] + H+ [cytosol] + Phosphate [cytosol]
   Genes: SGB_006__k141_41645_6

3. L Alaninylglutamate  LalaLglu  transport via ABC system  periplasm
   L-alanine-L-glutamate [periplasm] + ATP [cytosol] + H2O [cytosol] → L-alanine-L-glutamate [cytosol] + ADP [cytosol] + H+ [cytosol] + Phosphate [cytosol]
   Genes: (SGB_006__k141_55194_2 and SGB_006__k141_55194_3) or (SGB_006__k141_55194_2 and SGB_006__k141_55194_3 and SGB_006__k141_55194_4)

4. L Alaninylhistidine  Ala His  transport via ABC system  periplasm
   L alaninylhistidine [periplasm] + ATP [cytosol] + H2O [cytosol] → ADP [cytosol] + L alaninylhistidine [cytosol] + H+ [cytosol] + Phosphate [cytosol]
   Genes: (SGB_006__k141_55194_2 and SGB_006__k141_55194_3) or (SGB_006__k141_55194_2 and SGB_006__k141_55194_3 and SGB_006__k141_55194_4)

5. L Alaninylleucine  Ala Leu  transport via ABC system  periplasm
   L alaninylleucine [periplasm] + ATP [cytosol] + H2O [cytosol] → ADP [cytosol] + L alaninylleucine [cytosol] + H+ [cytosol] + Phosphate [cytosol]
   Genes: (SGB_006__k141_55194_2 and SGB_006__k141_55194_3) or (SGB_006__k141_55194_2 and SGB_006__k141_55194_3 and SGB_006__k141_55194_4)

6. L Alaninylthreonine  Ala thr  transport via ABC system  periplasm
   L alaninylthreonine [periplasm] + ATP [cytosol] + H2O [cytosol] → ADP [cytosol] + L alaninylthreonine [cytosol] + H+ [cytosol] + Phosphate [cytosol]
   Genes: (SGB_006__k141_55194_2 and SGB_006__k141_55194_3) or (SGB_006__k141_55194_2 and SGB_006__k141_55194_3 and SGB_006__k141_55194_4)

7. L Alaninyltryptophan  Ala Trp  transport via ABC system  periplasm
   L alaninyltryptophan [periplasm] + ATP [cytosol] + H2O [cytosol] → ADP [cytosol] + L alaninyltryptophan [cytosol] + H+ [cytosol] + Phosphate [cytosol]
   Genes: (SGB_006__k141_55194_2 and SGB_006__k141_55194_3) or (SGB_006__k141_55194_2 and SGB_006__k141_55194_3 and SGB_006__k141_55194_4)

8. Carnosine transport via ABC system  periplasm
   ATP [cytosol] + L-Carnosine [periplasm] + H2O [cytosol] → ADP [cytosol] + L-Carnosine [cytosol] + H+ [cytosol] + Phosphate [cytosol]
   Genes: (SGB_006__k141_55194_2 and SGB_006__k141_55194_3) or (SGB_006__k141_55194_2 and SGB_006__k141_55194_3 and SGB_006__k141_55194_4)

9. L Glycinylglutamine  Gly Gln  transport via ABC system  periplasm
   ATP [cytosol] + L glycinylglutamine [periplasm] + H2O [cytosol] → ADP [cytosol] + L glycinylglutamine [cytosol] + H+ [cytosol] + Phosphate [cytosol]
   Genes: (SGB_006__k141_55194_2 and SGB_006__k141_55194_3) or (SGB_006__k141_55194_2 and SGB_006__k141_55194_3 and SGB_006__k141_55194_4)

10. L Glycinylglutamate  Gly Glu  transport via ABC system  periplasm
   ATP [cytosol] + L glycinylglutamate [periplasm] + H2O [cytosol] → ADP [cytosol] + L glycinylglutamate [cytosol] + H+ [cytosol] + Phosphate [cytosol]
   Genes: (SGB_006__k141_55194_2 and SGB_006__k141_55194_3) or (SGB_006__k141_55194_2 and SGB_006__k141_55194_3 and SGB_006__k141_55194_4)

11. L Glycinilglycine  Gly Gly  transport via ABC system  periplasm
   ATP [cytosol] + Glycylglycine [periplasm] + H2O [cytosol] → ADP [cytosol] + Glycylglycine [cytosol] + H+ [cytosol] + Phosphate [cytosol]
   Genes: (SGB_006__k141_55194_2 and SGB_006__k141_55194_3) or (SGB_006__k141_55194_2 and SGB_006__k141_55194_3 and SGB_006__k141_55194_4)

12. L Glycinylmethionine  Gly Met  transport via ABC system  periplasm
   ATP [cytosol] + L Glycinylmethionine [periplasm] + H2O [cytosol] → ADP [cytosol] + L Glycinylmethionine [cytosol] + H+ [cytosol] + Phosphate [cytosol]
   Genes: (SGB_006__k141_55194_2 and SGB_006__k141_55194_3) or (SGB_006__k141_55194_2 and SGB_006__k141_55194_3 and SGB_006__k141_55194_4)

13. L Glycinilphenylalanin  Gly Phe  transport via ABC system  periplasm
   ATP [cytosol] + Glycylphenylalanine [periplasm] + H2O [cytosol] → ADP [cytosol] + Glycylphenylalanine [cytosol] + H+ [cytosol] + Phosphate [cytosol]
   Genes: (SGB_006__k141_55194_2 and SGB_006__k141_55194_3) or (SGB_006__k141_55194_2 and SGB_006__k141_55194_3 and SGB_006__k141_55194_4)

14. L Glycinylserine  Gly Ser  transport via ABC system  periplasm
   ATP [cytosol] + L glycinylserine [periplasm] + H2O [cytosol] → ADP [cytosol] + L glycinylserine [cytosol] + H+ [cytosol] + Phosphate [cytosol]
   Genes: (SGB_006__k141_55194_2 and SGB_006__k141_55194_3) or (SGB_006__k141_55194_2 and SGB_006__k141_55194_3 and SGB_006__k141_55194_4)

15. L Histidinylglycine  His Gly  transport via ABC system  periplasm
   ATP [cytosol] + H2O [cytosol] + L histidinylglycine [periplasm] → ADP [cytosol] + H+ [cytosol] + L histidinylglycine [cytosol] + Phosphate [cytosol]
   Genes: (SGB_006__k141_55194_2 and SGB_006__k141_55194_3) or (SGB_006__k141_55194_2 and SGB_006__k141_55194_3 and SGB_006__k141_55194_4)

16. L Histidinylhistidine  His His  transport via ABC system  periplasm
   ATP [cytosol] + H2O [cytosol] + L histidinylhistidine [periplasm] → ADP [cytosol] + H+ [cytosol] + L histidinylhistidine [cytosol] + Phosphate [cytosol]
   Genes: (SGB_006__k141_55194_2 and SGB_006__k141_55194_3) or (SGB_006__k141_55194_2 and SGB_006__k141_55194_3 and SGB_006__k141_55194_4)

17. L leucylleucine  leuleu  transport via ABC system  periplasm
   ATP [cytosol] + H2O [cytosol] + Leucylleucine [periplasm] → ADP [cytosol] + H+ [cytosol] + Leucylleucine [cytosol] + Phosphate [cytosol]
   Genes: (SGB_006__k141_55194_2 and SGB_006__k141_55194_3) or (SGB_006__k141_55194_2 and SGB_006__k141_55194_3 and SGB_006__k141_55194_4)

18. Phenylacetaldehyde transport via ABC system  periplasm
   ATP [cytosol] + H2O [cytosol] + Phenylacetaldehyde [periplasm] → ADP [cytosol] + H+ [cytosol] + Phenylacetaldehyde [cytosol] + Phosphate [cytosol]
   Genes: SGB_006__k141_38255_1

19. Phosphate transport via ABC system  uptake  periplasm
   ATP [cytosol] + H2O [cytosol] + Diphosphate [periplasm] → ADP [cytosol] + H+ [cytosol] + Phosphate [cytosol] + Diphosphate [cytosol]
   Genes: SGB_006__k141_27821_1 and SGB_006__k141_31601_4 and SGB_006__k141_48714_1 and SGB_006__k141_48714_2

20. Siroheme transport via ABC system  periplasm to cytosol
   ATP [cytosol] + H2O [cytosol] + Siroheme [periplasm] → ADP [cytosol] + H+ [cytosol] + Phosphate [cytosol] + Siroheme [cytosol]
   Genes: SGB_006__k141_34610_3 and SGB_006__k141_34610_4 and SGB_006__k141_34610_5